Metabolic pathways - Caldivirga maquilingensis (part 2 of 4)
KEGG pathway cma01100
Organism: Caldivirga maquilingensis (Prokaryotes > Archaea > Thermoproteota > Caldivirga)
Genes are placed on KEGG's reference pathway by orthology. The organism may not use every step.

De novo purine biosynthesis, PRPP + glutamine => IMP (module M00048, partly present):
8) 1-(5-Phospho-D-ribosyl)-5-amino-4-imidazolecarboxylate <=> 1-(5'-Phosphoribosyl)-5-amino-4-(N-succinocarboxamide)-imidazole. ATP + 1-(5-Phospho-D-ribosyl)-5-amino-4-imidazolecarboxylate + L-Aspartate <=> ADP + Orthophosphate + 1-(5'-Phosphoribosyl)-5-amino-4-(N-succinocarboxamide)-imidazole (R04591, EC 6.3.2.6). Catalysed by phosphoribosylaminoimidazole-succinocarboxamide synthase: Cmaq_0664.
9) 1-(5'-Phosphoribosyl)-5-amino-4-(N-succinocarboxamide)-imidazole <=> 1-(5'-Phosphoribosyl)-5-amino-4-imidazolecarboxamide. 1-(5'-Phosphoribosyl)-5-amino-4-(N-succinocarboxamide)-imidazole <=> Fumarate + 1-(5'-Phosphoribosyl)-5-amino-4-imidazolecarboxamide (R04559, EC 4.3.2.2). Catalysed by adenylosuccinate lyase: Cmaq_0020.
10) 1-(5'-Phosphoribosyl)-5-amino-4-imidazolecarboxamide <=> 1-(5'-Phosphoribosyl)-5-formamido-4-imidazolecarboxamide. Formate + ATP + 1-(5'-Phosphoribosyl)-5-amino-4-imidazolecarboxamide <=> ADP + Orthophosphate + 1-(5'-Phosphoribosyl)-5-formamido-4-imidazolecarboxamide (R06975, EC 6.3.4.23). Catalysed by 5-formaminoimidazole-4-carboxamide-1-(beta)-D-ribofuranosyl 5'-monophosphate synthetase: Cmaq_0021, Cmaq_0022.
11) 1-(5'-Phosphoribosyl)-5-formamido-4-imidazolecarboxamide <=> IMP. Reaction R01127. No gene is listed for this step.

Dicarboxylate-hydroxybutyrate cycle (module M00374, partly present):
1) Acetyl-CoA <=> Pyruvate. Reaction R01196 (Cmaq_1712, Cmaq_1861, Cmaq_1713, Cmaq_1860, Cmaq_1711, Cmaq_1862, Cmaq_1710, Cmaq_1863, Cmaq_1071, Cmaq_0785, Cmaq_1072), as in the alternative to steps 1-3 of module M00307.
2) Pyruvate <=> Phosphoenolpyruvate. Reaction R00199. No gene is listed for this step.
3) Phosphoenolpyruvate <=> Oxaloacetate. Reaction R00345 (Cmaq_1916), as in step 3 of module M00173.
4) Oxaloacetate <=> (S)-Malate. Reaction R00342 (Cmaq_1675), as in step 10 of module M00009.
5) (S)-Malate <=> Fumarate. Reaction R01082 (Cmaq_1579, Cmaq_1616, Cmaq_0931), as in step 9 of module M00009.
6) Fumarate <=> Succinate. Reaction R02164 (Cmaq_1869, Cmaq_1355, Cmaq_1356, Cmaq_1357), as in step 8 of module M00009.
7) Succinate <=> Succinyl-CoA. Reaction R00405 (Cmaq_1221, Cmaq_1220), as in step 7 of module M00009.
8) Succinyl-CoA <=> Succinate semialdehyde. Succinyl-CoA + NADPH + H+ <=> Succinate semialdehyde + NADP+ + CoA (R09280, EC 1.2.1.76). Catalysed by succinyl-CoA reductase: Cmaq_0073.
9) Succinate semialdehyde <=> 4-Hydroxybutanoic acid. Reaction R09281. No gene is listed for this step.
10) 4-Hydroxybutanoic acid <=> 4-Hydroxybutyryl-CoA. Reaction R09279. No gene is listed for this step.
11) 4-Hydroxybutyryl-CoA <=> Crotonoyl-CoA. Reaction R10782. No gene is listed for this step.
12) Crotonoyl-CoA <=> (S)-3-Hydroxybutanoyl-CoA. (S)-3-Hydroxybutanoyl-CoA <=> Crotonoyl-CoA + H2O (R03026, EC 4.2.1.17). Catalysed by enoyl-CoA hydratase / 3-hydroxyacyl-CoA dehydrogenase: Cmaq_0337.
13) (S)-3-Hydroxybutanoyl-CoA <=> Acetoacetyl-CoA. (S)-3-Hydroxybutanoyl-CoA + NAD+ <=> Acetoacetyl-CoA + NADH + H+ (R01975, EC 1.1.1.35). Catalysed by enoyl-CoA hydratase / 3-hydroxyacyl-CoA dehydrogenase: Cmaq_0337.
14) Acetoacetyl-CoA <=> Acetyl-CoA. Reaction R00238 (Cmaq_1242, Cmaq_1941), as in step 1 of module M00849.

Valine/isoleucine biosynthesis, pyruvate => valine / 2-oxobutanoate => isoleucine (module M00019, partly present):
1) Pyruvate <=> (S)-2-Acetolactate. (S)-2-Acetolactate + CO2 <=> 2 Pyruvate (R00226, EC 2.2.1.6). Catalysed by acetolactate synthase I/II/III large subunit: Cmaq_0984, Cmaq_1170, Cmaq_1817; acetolactate synthase II small subunit: Cmaq_1169.
2) (S)-2-Acetolactate <=> 3-Hydroxy-3-methyl-2-oxobutanoic acid (R05071, EC 1.1.1.86). Catalysed by ketol-acid reductoisomerase: Cmaq_1168.
3) 3-Hydroxy-3-methyl-2-oxobutanoic acid => (R)-2,3-Dihydroxy-3-methylbutanoate. (R)-2,3-Dihydroxy-3-methylbutanoate + NADP+ <=> 3-Hydroxy-3-methyl-2-oxobutanoic acid + NADPH + H+ (R04440, EC 1.1.1.86). Catalysed by ketol-acid reductoisomerase: Cmaq_1168.
  Alternative to steps 2-3: (S)-2-Acetolactate => (R)-2,3-Dihydroxy-3-methylbutanoate. (R)-2,3-Dihydroxy-3-methylbutanoate + NADP+ <=> (S)-2-Acetolactate + NADPH + H+ (R04439, EC 1.1.1.86). Catalysed by ketol-acid reductoisomerase: Cmaq_1168.
4) (R)-2,3-Dihydroxy-3-methylbutanoate <=> 3-Methyl-2-oxobutanoic acid. (R)-2,3-Dihydroxy-3-methylbutanoate <=> 3-Methyl-2-oxobutanoic acid + H2O (R04441, EC 4.2.1.9). Catalysed by dihydroxy-acid dehydratase: Cmaq_1758.
5) 3-Methyl-2-oxobutanoic acid <=> L-Valine. Reaction R01214. No gene is listed for this step.
6) New starting compound: 2-Oxobutanoate <=> (S)-2-Aceto-2-hydroxybutanoate. Pyruvate + 2-Oxobutanoate <=> (S)-2-Aceto-2-hydroxybutanoate + CO2 (R08648, EC 2.2.1.6). Catalysed by acetolactate synthase I/II/III large subunit: Cmaq_0984, Cmaq_1170, Cmaq_1817; acetolactate synthase II small subunit: Cmaq_1169.
7) (S)-2-Aceto-2-hydroxybutanoate <=> (R)-3-Hydroxy-3-methyl-2-oxopentanoate (R05069, EC 1.1.1.86). Catalysed by ketol-acid reductoisomerase: Cmaq_1168.
8) (R)-3-Hydroxy-3-methyl-2-oxopentanoate => (R)-2,3-Dihydroxy-3-methylpentanoate. (R)-2,3-Dihydroxy-3-methylpentanoate + NADP+ <=> (R)-3-Hydroxy-3-methyl-2-oxopentanoate + NADPH + H+ (R05068, EC 1.1.1.86). Catalysed by ketol-acid reductoisomerase: Cmaq_1168.
9) (R)-2,3-Dihydroxy-3-methylpentanoate <=> (S)-3-Methyl-2-oxopentanoic acid. (R)-2,3-Dihydroxy-3-methylpentanoate <=> (S)-3-Methyl-2-oxopentanoic acid + H2O (R05070, EC 4.2.1.9). Catalysed by dihydroxy-acid dehydratase: Cmaq_1758.
10) (S)-3-Methyl-2-oxopentanoic acid <=> L-Isoleucine. Reaction R02199. No gene is listed for this step.

Histidine biosynthesis, PRPP => histidine (module M00026, partly present):
1) 5-Phospho-alpha-D-ribose 1-diphosphate <=> 1-(5-Phospho-D-ribosyl)-ATP. 1-(5-Phospho-D-ribosyl)-ATP + Diphosphate <=> ATP + 5-Phospho-alpha-D-ribose 1-diphosphate (R01071, EC 2.4.2.17). Catalysed by ATP phosphoribosyltransferase: Cmaq_1400.
2) 1-(5-Phospho-D-ribosyl)-ATP <=> Phosphoribosyl-AMP. 1-(5-Phospho-D-ribosyl)-ATP + H2O <=> Phosphoribosyl-AMP + Diphosphate (R04035, EC 3.6.1.31). Catalysed by phosphoribosyl-ATP pyrophosphohydrolase: Cmaq_1406.
3) Phosphoribosyl-AMP <=> 5-(5-Phospho-D-ribosylaminoformimino)-1-(5-phosphoribosyl)-imidazole-4-carboxamide. Phosphoribosyl-AMP + H2O <=> 5-(5-Phospho-D-ribosylaminoformimino)-1-(5-phosphoribosyl)-imidazole-4-carboxamide (R04037, EC 3.5.4.19). Catalysed by phosphoribosyl-AMP cyclohydrolase: Cmaq_1404.
4) 5-(5-Phospho-D-ribosylaminoformimino)-1-(5-phosphoribosyl)-imidazole-4-carboxamide <=> N-(5'-Phospho-D-1'-ribulosylformimino)-5-amino-1-(5''-phospho-D-ribosyl)-4-imidazolecarboxamide. Reaction R04640. No gene is listed for this step.
5) N-(5'-Phospho-D-1'-ribulosylformimino)-5-amino-1-(5''-phospho-D-ribosyl)-4-imidazolecarboxamide <=> D-erythro-1-(Imidazol-4-yl)glycerol 3-phosphate. N-(5'-Phospho-D-1'-ribulosylformimino)-5-amino-1-(5''-phospho-D-ribosyl)-4-imidazolecarboxamide + L-Glutamine <=> D-erythro-1-(Imidazol-4-yl)glycerol 3-phosphate + 1-(5'-Phosphoribosyl)-5-amino-4-imidazolecarboxamide + L-Glutamate (R04558, EC 4.3.2.10). Catalysed by imidazole glycerol-phosphate synthase subunit HisF: Cmaq_1403; imidazole glycerol-phosphate synthase subunit HisH: Cmaq_1405.
6) D-erythro-1-(Imidazol-4-yl)glycerol 3-phosphate <=> 3-(Imidazol-4-yl)-2-oxopropyl phosphate. D-erythro-1-(Imidazol-4-yl)glycerol 3-phosphate <=> 3-(Imidazol-4-yl)-2-oxopropyl phosphate + H2O (R03457, EC 4.2.1.19). Catalysed by imidazoleglycerol-phosphate dehydratase / histidinol-phosphatase: Cmaq_1402.
7) 3-(Imidazol-4-yl)-2-oxopropyl phosphate <=> L-Histidinol phosphate. L-Histidinol phosphate + 2-Oxoglutarate <=> 3-(Imidazol-4-yl)-2-oxopropyl phosphate + L-Glutamate (R03243, EC 2.6.1.9). Catalysed by histidinol-phosphate aminotransferase: Cmaq_1410.
8) L-Histidinol phosphate <=> L-Histidinol. L-Histidinol phosphate + H2O <=> L-Histidinol + Orthophosphate (R03013, EC 3.1.3.15). Catalysed by imidazoleglycerol-phosphate dehydratase / histidinol-phosphatase: Cmaq_1402.
9) L-Histidinol <=> L-Histidinal. L-Histidinol + NAD+ <=> L-Histidinal + NADH + H+ (R03012, EC 1.1.1.23). Catalysed by histidinol dehydrogenase: Cmaq_1407.
10) L-Histidinal <=> L-Histidine. L-Histidinal + H2O + NAD+ <=> L-Histidine + NADH + H+ (R01163, EC 1.1.1.23). Catalysed by histidinol dehydrogenase: Cmaq_1407.

Deoxyribonucleotide biosynthesis, ADP/GDP/CDP/UDP => dATP/dGTP/dCTP/dUTP (module M00053, partly present):
1) ADP <=> dADP. dADP + Thioredoxin disulfide + H2O <=> Thioredoxin + ADP (R02017, EC 1.17.4.1). Catalysed by ribonucleoside-diphosphate reductase alpha chain: Cmaq_0639.
2) dADP <=> dATP. ATP + dADP <=> ADP + dATP (R01137, EC 2.7.4.6). Catalysed by nucleoside-diphosphate kinase: Cmaq_0429.
3) New starting compound: GDP <=> dGDP. dGDP + Thioredoxin disulfide + H2O <=> GDP + Thioredoxin (R02019, EC 1.17.4.1). Catalysed by ribonucleoside-diphosphate reductase alpha chain: Cmaq_0639.
4) dGDP <=> dGTP. ATP + dGDP <=> ADP + dGTP (R01857, EC 2.7.4.6). Catalysed by nucleoside-diphosphate kinase: Cmaq_0429.
5) New starting compound: CDP <=> dCDP. dCDP + Thioredoxin disulfide + H2O <=> Thioredoxin + CDP (R02024, EC 1.17.4.1). Catalysed by ribonucleoside-diphosphate reductase alpha chain: Cmaq_0639.
6) dCDP <=> dCTP. ATP + dCDP <=> ADP + dCTP (R02326, EC 2.7.4.6). Catalysed by nucleoside-diphosphate kinase: Cmaq_0429.
7) New starting compound: UDP <=> dUDP. dUDP + Thioredoxin disulfide + H2O <=> Thioredoxin + UDP (R02018, EC 1.17.4.1). Catalysed by ribonucleoside-diphosphate reductase alpha chain: Cmaq_0639.
8) dUDP <=> dUTP. ATP + dUDP <=> ADP + dUTP (R02331, EC 2.7.4.6). Catalysed by nucleoside-diphosphate kinase: Cmaq_0429.

Methionine biosynthesis, aspartate => homoserine => methionine (module M00017, partly present):
1) L-Aspartate <=> 4-Phospho-L-aspartate. Reaction R00480 (Cmaq_0009), as in step 1 of module M00018.
2) 4-Phospho-L-aspartate <=> L-Aspartate 4-semialdehyde. Reaction R02291 (Cmaq_0008), as in step 2 of module M00018.
3) L-Aspartate 4-semialdehyde <=> L-Homoserine. Reaction R01773 (Cmaq_0731), as in step 3 of module M00018. Alternatively: Reaction R01775 (Cmaq_0731), as in step 3 of module M00018.
4) L-Homoserine <=> O-Succinyl-L-homoserine. Reaction R01777. No gene is listed for this step.
5) O-Succinyl-L-homoserine <=> L-Cystathionine. O-Succinyl-L-homoserine + L-Cysteine <=> L-Cystathionine + Succinate (R03260, EC 2.5.1.48). Catalysed by cystathionine gamma-synthase: Cmaq_1364.
6) From the product of step 3: L-Homoserine <=> O-Phospho-L-homoserine. Reaction R01771 (Cmaq_0261), as in step 4 of module M00018.
7) O-Phospho-L-homoserine <=> L-Cystathionine. Reaction R13363. No gene is listed for this step.
8) L-Cystathionine <=> L-Homocysteine. Reaction R01286. No gene is listed for this step.
9) L-Homocysteine <=> L-Methionine. 5-Methyltetrahydropteroyltri-L-glutamate + L-Homocysteine <=> Tetrahydropteroyltri-L-glutamate + L-Methionine (R04405, EC 2.1.1.14). Catalysed by 5-methyltetrahydropteroyltriglutamate--homocysteine methyltransferase: Cmaq_0585, Cmaq_0981.

Siroheme biosynthesis, glutamyl-tRNA => siroheme (module M00846, partly present):
1) L-Glutamyl-tRNA(Glu) <=> (S)-4-Amino-5-oxopentanoate. L-Glutamyl-tRNA(Glu) + NADPH + H+ <=> (S)-4-Amino-5-oxopentanoate + tRNA(Glu) + NADP+ (R04109, EC 1.2.1.70). Catalysed by glutamyl-tRNA reductase: Cmaq_1730.
2) (S)-4-Amino-5-oxopentanoate <=> 5-Aminolevulinate. 5-Aminolevulinate <=> (S)-4-Amino-5-oxopentanoate (R02272, EC 5.4.3.8). Catalysed by glutamate-1-semialdehyde 2,1-aminomutase: Cmaq_0284, Cmaq_1413.
3) 5-Aminolevulinate <=> Porphobilinogen. 2 5-Aminolevulinate <=> Porphobilinogen + 2 H2O (R00036, EC 4.2.1.24). Catalysed by porphobilinogen synthase: Cmaq_1740.
4) Porphobilinogen <=> Hydroxymethylbilane. 4 Porphobilinogen + H2O <=> Hydroxymethylbilane + 4 Ammonia (R00084, EC 2.5.1.61). Catalysed by hydroxymethylbilane synthase: Cmaq_1121.
5) Hydroxymethylbilane <=> Uroporphyrinogen III. Hydroxymethylbilane <=> Uroporphyrinogen III + H2O (R03165, EC 4.2.1.75). Catalysed by uroporphyrinogen-III synthase: Cmaq_1901.
6) Uroporphyrinogen III <=> Precorrin 2. 2 S-Adenosyl-L-methionine + Uroporphyrinogen III <=> 2 S-Adenosyl-L-homocysteine + Precorrin 2 (R03194, EC 2.1.1.107). Catalysed by uroporphyrin-III C-methyltransferase: Cmaq_1227, Cmaq_1313.
7) Precorrin 2 <=> Sirohydrochlorin. Precorrin 2 + NAD+ <=> Sirohydrochlorin + NADH + H+ (R03947, EC 1.3.1.76). Catalysed by precorrin-2 dehydrogenase: Cmaq_1731.
8) Sirohydrochlorin <=> Siroheme. Reaction R02864. No gene is listed for this step.

Shikimate pathway, phosphoenolpyruvate + erythrose-4P => chorismate (module M00022, partly present):
1) Phosphoenolpyruvate + D-Erythrose 4-phosphate <=> 2-Dehydro-3-deoxy-D-arabino-heptonate 7-phosphate. Phosphoenolpyruvate + D-Erythrose 4-phosphate + H2O <=> 2-Dehydro-3-deoxy-D-arabino-heptonate 7-phosphate + Orthophosphate (R01826, EC 2.5.1.54). Catalysed by 3-deoxy-7-phosphoheptulonate synthase: Cmaq_0807.
2) 2-Dehydro-3-deoxy-D-arabino-heptonate 7-phosphate <=> 3-Dehydroquinate. 2-Dehydro-3-deoxy-D-arabino-heptonate 7-phosphate <=> 3-Dehydroquinate + Orthophosphate (R03083, EC 4.2.3.4). Catalysed by 3-dehydroquinate synthase: Cmaq_0806.
3) 3-Dehydroquinate <=> 3-Dehydroshikimate. 3-Dehydroquinate <=> 3-Dehydroshikimate + H2O (R03084, EC 4.2.1.10). Catalysed by 3-dehydroquinate dehydratase I: Cmaq_0674, Cmaq_1815.
4) 3-Dehydroshikimate <=> Shikimate. Reaction R02413. No gene is listed for this step.
5) Shikimate <=> Shikimate 3-phosphate. ATP + Shikimate <=> ADP + Shikimate 3-phosphate (R02412, EC 2.7.1.71). Catalysed by shikimate kinase: Cmaq_1857.
6) Shikimate 3-phosphate <=> 5-O-(1-Carboxyvinyl)-3-phosphoshikimate. Phosphoenolpyruvate + Shikimate 3-phosphate <=> Orthophosphate + 5-O-(1-Carboxyvinyl)-3-phosphoshikimate (R03460, EC 2.5.1.19). Catalysed by 3-phosphoshikimate 1-carboxyvinyltransferase: Cmaq_1850.
7) 5-O-(1-Carboxyvinyl)-3-phosphoshikimate <=> Chorismate. 5-O-(1-Carboxyvinyl)-3-phosphoshikimate <=> Chorismate + Orthophosphate (R01714, EC 4.2.3.5). Catalysed by chorismate synthase: Cmaq_0530.

Formaldehyde assimilation, serine pathway (module M00346, partly present):
1) Glycine <=> L-Serine. 5,10-Methylenetetrahydrofolate + Glycine + H2O <=> Tetrahydrofolate + L-Serine (R00945, EC 2.1.2.1). Catalysed by glycine hydroxymethyltransferase: Cmaq_0346.
2) L-Serine <=> Hydroxypyruvate. Reaction R00588. No gene is listed for this step.
3) Hydroxypyruvate <=> D-Glycerate. D-Glycerate + NAD+ <=> Hydroxypyruvate + NADH + H+ (R01388, EC 1.1.1.26). Catalysed by glyoxylate reductase: Cmaq_0846.
4) D-Glycerate <=> 2-Phospho-D-glycerate. D-Glycerate + ATP <=> 2-Phospho-D-glycerate + ADP (R08572, EC 2.7.1.165). Catalysed by glycerate 2-kinase: Cmaq_0816.
5) 2-Phospho-D-glycerate <=> Phosphoenolpyruvate. Reaction R00658 (Cmaq_0197), as in step 9 of module M00001.
6) Phosphoenolpyruvate <=> Oxaloacetate. Reaction R00345 (Cmaq_1916), as in step 3 of module M00173.
7) Oxaloacetate <=> (S)-Malate. Reaction R00342 (Cmaq_1675), as in step 10 of module M00009.
8) (S)-Malate <=> L-Malyl-CoA. Reaction R01256. No gene is listed for this step.
9) L-Malyl-CoA <=> Glyoxylate. Reaction R00473. No gene is listed for this step.
10) Glyoxylate <=> Glycine. Reaction R00588. No gene is listed for this step.

Cobalamin biosynthesis, cobyrinate a,c-diamide => cobalamin (module M00122, partly present):
1) Cob(II)yrinate a,c diamide <=> Adenosyl cobyrinate a,c diamide. 2 ATP + 2 Cob(II)yrinate a,c diamide + [Reduced NADPH---hemoprotein reductase] <=> 2 Triphosphate + 2 Adenosyl cobyrinate a,c diamide + [Oxidized NADPH---hemoprotein reductase] (R12184, EC 2.5.1.17). Catalysed by cob(I)alamin adenosyltransferase: Cmaq_1872.
2) Adenosyl cobyrinate a,c diamide <=> Adenosyl cobyrinate hexaamide. Adenosyl cobyrinate a,c diamide + 4 L-Glutamine + 4 ATP + 4 H2O <=> Adenosyl cobyrinate hexaamide + 4 L-Glutamate + 4 Orthophosphate + 4 ADP (R05225, EC 6.3.5.10). Catalysed by adenosylcobyric acid synthase: Cmaq_0251.
3) Adenosyl cobyrinate hexaamide <=> Adenosyl cobinamide. ATP + Adenosyl cobyrinate hexaamide + (R)-1-Aminopropan-2-ol <=> ADP + Orthophosphate + Adenosyl cobinamide (R07302, EC 6.3.1.10). Catalysed by adenosylcobinamide-phosphate synthase: Cmaq_0722.
4) Adenosyl cobinamide <=> Adenosyl cobinamide phosphate. Reaction R05221 or R06558. No gene is listed for this step.
  Alternative to steps 3-4: Adenosyl cobyrinate hexaamide <=> Adenosyl cobinamide phosphate. Adenosyl cobyrinate hexaamide + D-1-Aminopropan-2-ol O-phosphate + ATP <=> Adenosyl cobinamide phosphate + ADP + Orthophosphate (R06529, EC 6.3.1.10). Catalysed by adenosylcobinamide-phosphate synthase: Cmaq_0722.
5) Adenosyl cobinamide phosphate <=> Adenosine-GDP-cobinamide. Adenosyl cobinamide phosphate + GTP <=> Adenosine-GDP-cobinamide + Diphosphate (R05222, EC 2.7.7.62). Catalysed by adenosylcobinamide-phosphate guanylyltransferase: Cmaq_1725.
6) New starting compound: Dimethylbenzimidazole <=> N1-(5-Phospho-alpha-D-ribosyl)-5,6-dimethylbenzimidazole. Reaction R04148. No gene is listed for this step.
7) N1-(5-Phospho-alpha-D-ribosyl)-5,6-dimethylbenzimidazole <=> alpha-Ribazole. Reaction R04594. No gene is listed for this step.
8) Adenosine-GDP-cobinamide + alpha-Ribazole <=> Cobamide coenzyme. Cobamide coenzyme + GMP <=> Adenosine-GDP-cobinamide + alpha-Ribazole (R05223, EC 2.7.8.26). Catalysed by adenosylcobinamide-GDP ribazoletransferase: Cmaq_0513.

Semi-phosphorylative Entner-Doudoroff pathway, gluconate/galactonate => glycerate-3P (module M00633, partly present):
1) D-Gluconic acid <=> 2-Dehydro-3-deoxy-D-gluconate. D-Gluconic acid <=> 2-Dehydro-3-deoxy-D-gluconate + H2O (R01538, EC 4.2.1.140). Catalysed by gluconate/galactonate dehydratase: Cmaq_0074, Cmaq_0154.
2) 2-Dehydro-3-deoxy-D-gluconate <=> 2-Dehydro-3-deoxy-6-phospho-D-gluconate. ATP + 2-Dehydro-3-deoxy-D-gluconate <=> ADP + 2-Dehydro-3-deoxy-6-phospho-D-gluconate (R01541, EC 2.7.1.178). Catalysed by 2-dehydro-3-deoxyglucono/galactono-kinase: Cmaq_0369.
3) 2-Dehydro-3-deoxy-6-phospho-D-gluconate <=> D-Glyceraldehyde 3-phosphate + Pyruvate. Reaction R05605. No gene is listed for this step.
4) New starting compound: D-Galactonate <=> 2-Dehydro-3-deoxy-D-galactonate. D-Galactonate <=> 2-Dehydro-3-deoxy-D-galactonate + H2O (R03033, EC 4.2.1.140). Catalysed by gluconate/galactonate dehydratase: Cmaq_0074, Cmaq_0154.
5) 2-Dehydro-3-deoxy-D-galactonate <=> 2-Dehydro-3-deoxy-6-phospho-D-galactonate. ATP + 2-Dehydro-3-deoxy-D-galactonate <=> ADP + 2-Dehydro-3-deoxy-6-phospho-D-galactonate (R03387, EC 2.7.1.178). Catalysed by 2-dehydro-3-deoxyglucono/galactono-kinase: Cmaq_0369.
6) 2-Dehydro-3-deoxy-6-phospho-D-galactonate <=> D-Glyceraldehyde 3-phosphate. Reaction R01064. No gene is listed for this step.
7) D-Glyceraldehyde 3-phosphate <=> 3-Phospho-D-glycerate. D-Glyceraldehyde 3-phosphate + NADP+ + H2O <=> 3-Phospho-D-glycerate + NADPH + H+ (R01058, EC 1.2.1.90). Catalysed by glyceraldehyde-3-phosphate dehydrogenase [NAD(P)+]: Cmaq_0979. Alternatively: D-Glyceraldehyde 3-phosphate + NAD+ + H2O <=> 3-Phospho-D-glycerate + NADH + H+ (R10860, EC 1.2.1.90). Catalysed by glyceraldehyde-3-phosphate dehydrogenase [NAD(P)+]: Cmaq_0979.

NAD biosynthesis, aspartate => quinolinate => NAD (module M00115, partly present):
1) L-Aspartate <=> Iminoaspartate. L-Aspartate + Oxygen <=> Iminoaspartate + Hydrogen peroxide (R00481, EC 1.4.3.16). Catalysed by L-aspartate oxidase: Cmaq_1793.
2) Iminoaspartate <=> Quinolinate. Quinolinate + 2 H2O + Orthophosphate <=> Iminoaspartate + Glycerone phosphate (R04292, EC 2.5.1.72). Catalysed by quinolinate synthase: Cmaq_1792.
3) Quinolinate <=> Nicotinate D-ribonucleotide. Nicotinate D-ribonucleotide + Diphosphate + CO2 <=> Quinolinate + 5-Phospho-alpha-D-ribose 1-diphosphate (R03348, EC 2.4.2.19). Catalysed by nicotinate-nucleotide pyrophosphorylase (carboxylating): Cmaq_0224.
4) Nicotinate D-ribonucleotide <=> Deamino-NAD+. ATP + Nicotinate D-ribonucleotide <=> Diphosphate + Deamino-NAD+ (R03005, EC 2.7.7.1). Catalysed by nicotinamide-nucleotide adenylyltransferase: Cmaq_0276, Cmaq_1647.
5) Deamino-NAD+ <=> NAD+. ATP + Deamino-NAD+ + Ammonia <=> AMP + Diphosphate + NAD+ (R00189, EC 6.3.1.5). Catalysed by NAD+ synthase: Cmaq_1108.

Pyrimidine deoxyribonucleotide biosynthesis, UDP => dTTP (module M00938, partly present):
1) UDP <=> dUDP. Reaction R02018 (Cmaq_0639), as in step 7 of module M00053.
2) dUDP <=> dUTP. Reaction R02331 (Cmaq_0429), as in step 8 of module M00053.
3) dUTP <=> dUMP. Reaction R02100. No gene is listed for this step.
4) dUMP <=> dTMP. 5,10-Methylenetetrahydrofolate + dUMP + NADPH + H+ <=> Tetrahydrofolate + dTMP + NADP+ (R06613, EC 2.1.1.148). Catalysed by thymidylate synthase (FAD): Cmaq_1148, Cmaq_1625.
5) dTMP <=> dTDP. ATP + dTMP <=> ADP + dTDP (R02094, EC 2.7.4.9). Catalysed by dTMP kinase: Cmaq_0300.
6) dTDP <=> dTTP. ATP + dTDP <=> ADP + dTTP (R02093, EC 2.7.4.6). Catalysed by nucleoside-diphosphate kinase: Cmaq_0429.

Guanine ribonucleotide biosynthesis, IMP => GDP,GTP (module M00050, partly present):
1) IMP <=> Xanthosine 5'-phosphate. IMP + NAD+ + H2O <=> Xanthosine 5'-phosphate + NADH + H+ (R01130, EC 1.1.1.205). Catalysed by IMP dehydrogenase: Cmaq_1624.
2) Xanthosine 5'-phosphate <=> GMP. ATP + Xanthosine 5'-phosphate + Ammonia <=> AMP + Diphosphate + GMP (R01230, EC 6.3.5.2). Catalysed by GMP synthase (glutamine-hydrolysing): Cmaq_1202, Cmaq_1203. Alternatively: ATP + Xanthosine 5'-phosphate + L-Glutamine + H2O <=> AMP + Diphosphate + GMP + L-Glutamate (R01231, EC 6.3.5.2). Catalysed by GMP synthase (glutamine-hydrolysing): Cmaq_1202, Cmaq_1203.
3) GMP <=> GDP. Reaction R00332. No gene is listed for this step.
4) GDP <=> GTP. ATP + GDP <=> ADP + GTP (R00330, EC 2.7.4.6). Catalysed by nucleoside-diphosphate kinase: Cmaq_0429.

Ornithine biosynthesis, mediated by LysW, glutamate => ornithine (module M00763, partly present):
1) L-Glutamate <=> LysW-L-glutamate. Reaction R10929. No gene is listed for this step.
2) LysW-L-glutamate <=> LysW-L-glutamyl 5-phosphate. LysW-L-glutamate + ATP <=> LysW-L-glutamyl 5-phosphate + ADP (R10930, EC 2.7.2.19). Catalysed by [amino group carrier protein]-L-2-aminoadipate/L-glutamate 6-kinase: Cmaq_1300.
3) LysW-L-glutamyl 5-phosphate <=> LysW-L-glutamate 5-semialdehyde. LysW-L-glutamyl 5-phosphate + NADPH + H+ <=> LysW-L-glutamate 5-semialdehyde + NADP+ + Orthophosphate (R10931, EC 1.2.1.106). Catalysed by [amino group carrier protein]-6-phospho-L-2-aminoadipate/5-phospho-L-glutamate reductase: Cmaq_1301.
4) LysW-L-glutamate 5-semialdehyde <=> LysW-L-ornithine. LysW-L-glutamate 5-semialdehyde + L-Glutamate <=> LysW-L-ornithine + 2-Oxoglutarate (R10932, EC 2.6.1.-). Catalysed by [amino-group carrier protein]-gamma-(L-lysyl/L-ornithyl)-L-glutamate aminotransferase: Cmaq_0767.
5) LysW-L-ornithine <=> L-Ornithine. LysW-L-ornithine + H2O <=> L-Ornithine + alpha-Aminoadipate carrier protein LysW (R10933, EC 3.5.1.132). Catalysed by [amino group carrier protein]-lysine/ornithine hydrolase: Cmaq_1676.

Dissimilatory sulfate reduction, sulfate => H2S (module M00596, partly present):
1) Sulfate <=> Adenylyl sulfate. ATP + Sulfate <=> Diphosphate + Adenylyl sulfate (R00529, EC 2.7.7.4). Catalysed by sulfate adenylyltransferase: Cmaq_0274.
2) Adenylyl sulfate <=> Sulfite. AMP + Sulfite + FAD <=> Adenylyl sulfate + FADH2 (R08553, EC 1.8.99.2). Catalysed by adenylylsulfate reductase, subunit A: Cmaq_0273; adenylylsulfate reductase, subunit B: Cmaq_0272.
3) Sulfite <=> Protein-trisulfide. Protein-trisulfide + NAD+ + 3 H2O <=> Protein dithiol + Sulfite + NADH + H+ (R00861, EC 1.8.1.22). Catalysed by dissimilatory sulfite reductase alpha subunit: Cmaq_0853; dissimilatory sulfite reductase beta subunit: Cmaq_0854.
4) Protein-trisulfide <=> Hydrogen sulfide. Hydrogen sulfide + Protein dithiol + 2 p-Benzoquinone <=> Protein-trisulfide + 2 Hydroquinone (R13227, EC 1.8.5.10). Catalysed by [DsrC]-trisulfide reductase subunit M: Cmaq_0852; [DsrC]-trisulfide reductase subunit K: Cmaq_0851.

Molybdenum cofactor biosynthesis, GTP => molybdenum cofactor (module M00880, partly present):
1) GTP <=> (8S)-3',8-Cyclo-7,8-dihydroguanosine 5'-triphosphate. GTP + S-Adenosyl-L-methionine + Reduced acceptor <=> (8S)-3',8-Cyclo-7,8-dihydroguanosine 5'-triphosphate + 5'-Deoxyadenosine + L-Methionine + Acceptor (R09394, EC 4.1.99.22). Catalysed by GTP 3',8-cyclase: Cmaq_1669.
2) (8S)-3',8-Cyclo-7,8-dihydroguanosine 5'-triphosphate <=> Precursor Z. (8S)-3',8-Cyclo-7,8-dihydroguanosine 5'-triphosphate + H2O <=> Precursor Z + Diphosphate (R11372, EC 4.6.1.17). Catalysed by cyclic pyranopterin monophosphate synthase: Cmaq_0106.
3) Precursor Z <=> Molybdopterin. Reaction R09395. No gene is listed for this step.
4) Molybdopterin <=> Adenylated molybdopterin. ATP + Molybdopterin <=> Diphosphate + Adenylated molybdopterin (R09726, EC 2.7.7.75). Catalysed by molybdopterin adenylyltransferase: Cmaq_1734.
5) Adenylated molybdopterin <=> Molybdoenzyme molybdenum cofactor. Adenylated molybdopterin + Molybdate <=> Molybdoenzyme molybdenum cofactor + AMP + H2O (R09735, EC 2.10.1.1). Catalysed by molybdopterin molybdotransferase: Cmaq_0083, Cmaq_0727, Cmaq_1164.

Thiamine biosynthesis, archaea, AIR (+ NAD+) => TMP/TPP (module M00896, partly present):
1) Glycine + NAD+ <=> ADP-5-ethyl-4-methylthiazole-2-carboxylate. NAD+ + Glycine + Hydrogen sulfide <=> Nicotinamide + ADP-5-ethyl-4-methylthiazole-2-carboxylate + 3 H2O (R12026, EC 2.4.2.59). Catalysed by sulfide-dependent adenosine diphosphate thiazole synthase: Cmaq_1420.
2) ADP-5-ethyl-4-methylthiazole-2-carboxylate <=> 2-(2-Carboxy-4-methylthiazol-5-yl)ethyl phosphate. Reaction R10711. No gene is listed for this step.
3) New starting compound: Aminoimidazole ribotide <=> 4-Amino-2-methyl-5-(phosphooxymethyl)pyrimidine. Reaction R03472. No gene is listed for this step.
4) 4-Amino-2-methyl-5-(phosphooxymethyl)pyrimidine <=> 4-Amino-5-hydroxymethyl-2-methylpyrimidine diphosphate. Reaction R04509 (Cmaq_0452), as in step 3 of module M00899.
5) 4-Amino-5-hydroxymethyl-2-methylpyrimidine diphosphate + 2-(2-Carboxy-4-methylthiazol-5-yl)ethyl phosphate <=> Thiamin monophosphate. 4-Amino-5-hydroxymethyl-2-methylpyrimidine diphosphate + 2-(2-Carboxy-4-methylthiazol-5-yl)ethyl phosphate <=> Thiamin monophosphate + Diphosphate + CO2 (R10712, EC 2.5.1.3). Catalysed by thiamine-phosphate pyrophosphorylase: Cmaq_0061; hydroxymethylpyrimidine kinase / phosphomethylpyrimidine kinase / thiamine-phosphate diphosphorylase: Cmaq_0452.
6) Thiamin monophosphate <=> Thiamin diphosphate. ATP + Thiamin monophosphate <=> ADP + Thiamin diphosphate (R00617, EC 2.7.4.16). Catalysed by thiamine-monophosphate kinase: Cmaq_1646.

Methionine degradation (module M00035, partly present):
1) L-Methionine <=> S-Adenosyl-L-methionine. Orthophosphate + Diphosphate + S-Adenosyl-L-methionine <=> ATP + L-Methionine + H2O (R00177, EC 2.5.1.6). Catalysed by S-adenosylmethionine synthetase: Cmaq_0865.
2) S-Adenosyl-L-methionine <=> S-Adenosyl-L-homocysteine. S-Adenosyl-L-methionine + DNA cytosine <=> S-Adenosyl-L-homocysteine + 5-Methylcytosine in DNA (R04858, EC 2.1.1.37). Catalysed by DNA (cytosine-5)-methyltransferase 1: Cmaq_1383.
3) S-Adenosyl-L-homocysteine <=> L-Homocysteine. S-Adenosyl-L-homocysteine + H2O <=> Adenosine + L-Homocysteine (R00192, EC 3.13.2.1). Catalysed by adenosylhomocysteinase: Cmaq_1666.
4) L-Serine + L-Homocysteine <=> L-Cystathionine. Reaction R01290. No gene is listed for this step.

Polyamine biosynthesis, arginine => agmatine => putrescine => spermidine (module M00133, partly present):
1) L-Arginine <=> Agmatine. Reaction R00566. No gene is listed for this step.
2) Agmatine <=> Putrescine. Agmatine + H2O <=> Putrescine + Urea (R01157, EC 3.5.3.11). Catalysed by agmatinase: Cmaq_1543, Cmaq_1584.
3) New starting compound: S-Adenosyl-L-methionine <=> S-Adenosylmethioninamine. S-Adenosyl-L-methionine + H+ <=> S-Adenosylmethioninamine + CO2 (R00178, EC 4.1.1.50). Catalysed by S-adenosylmethionine decarboxylase: Cmaq_0309, Cmaq_0451.
4) S-Adenosylmethioninamine + Putrescine <=> Spermidine. S-Adenosylmethioninamine + Putrescine <=> 5'-Methylthioadenosine + Spermidine (R01920, EC 2.5.1.16). Catalysed by spermidine synthase: Cmaq_0383, Cmaq_1107.

Histidine degradation, histidine => N-formiminoglutamate => glutamate (module M00045, partly present):
1) L-Histidine <=> Urocanate. L-Histidine <=> Urocanate + Ammonia (R01168, EC 4.3.1.3). Catalysed by histidine ammonia-lyase: Cmaq_1544.
2) Urocanate <=> 4-Imidazolone-5-propanoate. 4-Imidazolone-5-propanoate <=> Urocanate + H2O (R02914, EC 4.2.1.49). Catalysed by urocanate hydratase: Cmaq_1541.
3) 4-Imidazolone-5-propanoate <=> N-Formimino-L-glutamate. 4-Imidazolone-5-propanoate + H2O <=> N-Formimino-L-glutamate (R02288, EC 3.5.2.7). Catalysed by imidazolonepropionase: Cmaq_1545.
4) N-Formimino-L-glutamate <=> N-Formyl-L-glutamate. Reaction R02286. No gene is listed for this step.
5) N-Formyl-L-glutamate <=> L-Glutamate. Reaction R00525. No gene is listed for this step.

Pentose phosphate pathway, non-oxidative phase, fructose-6P => ribose-5P (module M00007, partly present):
1) D-Fructose 6-phosphate + D-Glyceraldehyde 3-phosphate <=> D-Erythrose 4-phosphate + D-Xylulose 5-phosphate (R01067, EC 2.2.1.1). Catalysed by transketolase: Cmaq_0809.
2) D-Erythrose 4-phosphate + D-Fructose 6-phosphate <=> Sedoheptulose 7-phosphate + D-Glyceraldehyde 3-phosphate. Reaction R08575. No gene is listed for this step.
3) Sedoheptulose 7-phosphate + D-Glyceraldehyde 3-phosphate <=> D-Ribose 5-phosphate + D-Xylulose 5-phosphate (R01641, EC 2.2.1.1). Catalysed by transketolase: Cmaq_0809.
4) D-Xylulose 5-phosphate <=> D-Ribulose 5-phosphate. Reaction R01529. No gene is listed for this step.
5) D-Ribulose 5-phosphate <=> D-Ribose 5-phosphate. Reaction R01056 (Cmaq_0742), as in step 3 of module M00580.

Isoleucine biosynthesis, pyruvate => 2-oxobutanoate (module M00535, partly present):
1) Pyruvate <=> (R)-2-Methylmalate. Reaction R07399. No gene is listed for this step.
2) (R)-2-Methylmalate <=> 2-Methylmaleate. (R)-2-Methylmalate <=> 2-Methylmaleate + H2O (R03896, EC 4.2.1.35). Catalysed by 3-isopropylmalate/(R)-2-methylmalate dehydratase large subunit: Cmaq_1167; 3-isopropylmalate/(R)-2-methylmalate dehydratase small subunit: Cmaq_1173.
3) 2-Methylmaleate <=> D-erythro-3-Methylmalate. 2-Methylmaleate + H2O <=> D-erythro-3-Methylmalate (R03898, EC 4.2.1.35). Catalysed by 3-isopropylmalate/(R)-2-methylmalate dehydratase large subunit: Cmaq_1167; 3-isopropylmalate/(R)-2-methylmalate dehydratase small subunit: Cmaq_1173.
4) D-erythro-3-Methylmalate <=> 2-Oxobutanoate. 2-Oxobutanoate + CO2 + NADH + H+ <=> D-erythro-3-Methylmalate + NAD+ (R00994, EC 1.1.1.85). Catalysed by 3-isopropylmalate dehydrogenase: Cmaq_1172.

dTDP-L-Rha biosynthesis, Glc-1P => dTDP-L-Rha (module M00793, partly present):
1) D-Glucose 1-phosphate <=> dTDP-glucose. dTTP + D-Glucose 1-phosphate <=> Diphosphate + dTDP-glucose (R02328, EC 2.7.7.24). Catalysed by glucose-1-phosphate thymidylyltransferase: Cmaq_0529, Cmaq_1475.
2) dTDP-glucose <=> dTDP-4-oxo-6-deoxy-D-glucose. Reaction R06513. No gene is listed for this step.
3) dTDP-4-oxo-6-deoxy-D-glucose <=> dTDP-4-dehydro-beta-L-rhamnose (R06514, EC 5.1.3.13). Catalysed by dTDP-4-dehydrorhamnose 3,5-epimerase: Cmaq_1473.
4) dTDP-4-dehydro-beta-L-rhamnose <=> dTDP-L-rhamnose. dTDP-L-rhamnose + NADP+ <=> dTDP-4-dehydro-beta-L-rhamnose + NADPH + H+ (R02777, EC 1.1.1.133). Catalysed by dTDP-4-dehydrorhamnose reductase: Cmaq_1426.

Menaquinone biosynthesis, modified futalosine pathway (module M00931, partly present):
1) Chorismate <=> 3-[(1-Carboxyvinyl)oxy]benzoate. Reaction R10666. No gene is listed for this step.
2) 3-[(1-Carboxyvinyl)oxy]benzoate <=> 6-Amino-6-deoxyfutalosine. S-Adenosyl-L-methionine + 3-[(1-Carboxyvinyl)oxy]benzoate + H2O <=> 6-Amino-6-deoxyfutalosine + L-Methionine + HCO3- (R10667, EC 2.5.1.120). Catalysed by aminodeoxyfutalosine synthase: Cmaq_1417.
3) 6-Amino-6-deoxyfutalosine <=> Dehypoxanthine futalosine. Reaction R10668. No gene is listed for this step.
